One subsystem of AGORA2 Streptococcus sanguinis SK72, a genome-scale metabolic model of Streptococcus sanguinis SK72, version 2.01: 6 reactions and 6 genes.

1. Alanyl Aminopeptidase (Cys-Gly), EC 3.4.11.1, 3.4.11.2, 3.4.11.23, 3.4.13.-, 3.4.13.18
   L-cysteinylglycine + H2O → L-cysteine + Glycine  (cytosol)
   Genes: (HMPREF9381_RS04915 or WP_002904911.1) or HMPREF9381_RS09865
   Rhea 28786; KEGG R00899; MetaNetX MNXR95828

2. Gamma-Glutamylcysteine Synthetase, EC 6.3.2.2
   ATP + L-cysteine + L-glutamate → ADP + gamma-L-Glutamyl-L-cysteine + H+ + phosphate  (cytosol)
   Genes: HMPREF9381_RS01630
   Rhea 13288; KEGG R00894; MetaNetX MNXR100074

3. Glutathione Synthetase, EC 6.3.2.3
   ATP + gamma-L-Glutamyl-L-cysteine + Glycine → ADP + Reduced glutathione + H+ + phosphate  (cytosol)
   Genes: HMPREF9381_RS01630
   Rhea 13560; KEGG R00497; MetaNetX MNXR100450

4. Glutathione: 15-HPETE oxidoreductase
   15(S)-HPETE(1-) + 2 Reduced glutathione ⇌ Oxidized glutathione + H2O + (15S)-15-Hydroxy-5,8,11-cis-13-trans-eicosatetraenoate  (cytosol)
   Genes: WP_002904937.1

5. glutathione disulfide reductase, EC 1.8.1.7
   2 Reduced glutathione + NADP+ ⇌ Oxidized glutathione + H+ + NADPH  (cytosol)
   Genes: HMPREF9381_RS04700
   MetaNetX MNXR2826

6. Glutathione Peroxidase, EC 1.11.1.9
   2 Reduced glutathione + Hydrogen peroxide → Oxidized glutathione + 2 H2O  (cytosol)
   Genes: WP_002904937.1 or WP_002904937.1
   MetaNetX MNXR2828

Genes: HMPREF9381_RS04915, WP_002904911.1, HMPREF9381_RS09865, HMPREF9381_RS01630, WP_002904937.1, HMPREF9381_RS04700

Subsystem: Glutathione metabolism